Pathway: Novobiocin biosynthesis - Escherichia coli ATCC 8739
KEGG pathway ecl00401
Organism: Escherichia coli ATCC 8739 (Prokaryotes > Bacteria > Enterobacteria > Escherichia)
Derived from the reference map by orthology, which does not show that the pathway is active here.
Class: Metabolism > Biosynthesis of other secondary metabolites

## Reactions
* L-Tyrosine <=> 3-(4-Hydroxyphenyl)pyruvate. L-Tyrosine + 2-Oxoglutarate <=> 3-(4-Hydroxyphenyl)pyruvate + L-Glutamate (R00734, EC 2.6.1.1, 2.6.1.57, 2.6.1.9). Catalysed by aspartate aminotransferase: EcolC_2668; histidinol-phosphate aminotransferase: EcolC_1621; aromatic-amino-acid transaminase: EcolC_3974.
* Prephenate => 3-(4-Hydroxyphenyl)pyruvate. Prephenate + NAD+ <=> 3-(4-Hydroxyphenyl)pyruvate + CO2 + NADH + H+ (R01728, EC 1.3.1.12). Catalysed by chorismate mutase / prephenate dehydrogenase: EcolC_1083.
